Biosynthesis of nucleotide sugars - Sphingomonas alpina
KEGG pathway spap01250
Organism: Sphingomonas alpina (Prokaryotes > Bacteria > Alphaproteobacteria > Sphingomonas)
Projected from a reference pathway through KEGG orthologs, so not all of it need apply to this organism.
Class: Pathway map

UDP-MurNAc biosynthesis, Fru-6P => UDP-MurNAc (module M00995, complete in this genome)
1. D-Fructose 6-phosphate => D-Glucosamine 6-phosphate. L-Glutamine + D-Fructose 6-phosphate <=> L-Glutamate + D-Glucosamine 6-phosphate (R00768, EC 2.6.1.16). Catalysed by glutamine---fructose-6-phosphate transaminase (isomerizing): glmS (H3Z74_04020), H3Z74_19490.
2. D-Glucosamine 6-phosphate => alpha-D-Glucosamine 1-phosphate. alpha-D-Glucosamine 1-phosphate <=> D-Glucosamine 6-phosphate (R02060, EC 5.4.2.10). Catalysed by phosphoglucosamine mutase: H3Z74_00060.
3. alpha-D-Glucosamine 1-phosphate => N-Acetyl-alpha-D-glucosamine 1-phosphate. Acetyl-CoA + alpha-D-Glucosamine 1-phosphate <=> CoA + N-Acetyl-alpha-D-glucosamine 1-phosphate (R05332, EC 2.3.1.157). Catalysed by bifunctional UDP-N-acetylglucosamine pyrophosphorylase / glucosamine-1-phosphate N-acetyltransferase: glmU (H3Z74_04015), H3Z74_17050.
4. N-Acetyl-alpha-D-glucosamine 1-phosphate => UDP-N-acetyl-alpha-D-glucosamine. UTP + N-Acetyl-alpha-D-glucosamine 1-phosphate <=> Diphosphate + UDP-N-acetyl-alpha-D-glucosamine (R00416, EC 2.7.7.23). Catalysed by bifunctional UDP-N-acetylglucosamine pyrophosphorylase / glucosamine-1-phosphate N-acetyltransferase: glmU, H3Z74_17050.
5. UDP-N-acetyl-alpha-D-glucosamine => UDP-N-acetyl-3-(1-carboxyvinyl)-D-glucosamine. Phosphoenolpyruvate + UDP-N-acetyl-alpha-D-glucosamine <=> UDP-N-acetyl-3-(1-carboxyvinyl)-D-glucosamine + Orthophosphate (R00660, EC 2.5.1.7). Catalysed by UDP-N-acetylglucosamine 1-carboxyvinyltransferase: murA (H3Z74_22535).
6. UDP-N-acetyl-3-(1-carboxyvinyl)-D-glucosamine => UDP-N-acetylmuramate. UDP-N-acetylmuramate + NAD+ <=> UDP-N-acetyl-3-(1-carboxyvinyl)-D-glucosamine + NADH + H+ (R03191, EC 1.3.1.98). Catalysed by UDP-N-acetylmuramate dehydrogenase: murB (H3Z74_04735). Alternatively: UDP-N-acetylmuramate + NADP+ <=> UDP-N-acetyl-3-(1-carboxyvinyl)-D-glucosamine + NADPH + H+ (R03192, EC 1.3.1.98). Catalysed by UDP-N-acetylmuramate dehydrogenase: murB.

UDP-Xyl/L-Ara biosynthesis, UDP-Glc => UDP-Xyl => UDP-L-Ala (module M00997, complete in this genome)
1. UDP-glucose => UDP-glucuronate. UDP-glucose + H2O + 2 NAD+ <=> UDP-glucuronate + 2 NADH + 2 H+ (R00286, EC 1.1.1.22). Catalysed by UDPglucose 6-dehydrogenase: H3Z74_00190.
2. UDP-glucuronate => UDP-D-xylose. UDP-glucuronate <=> UDP-D-xylose + CO2 (R01384, EC 4.1.1.35). Catalysed by UDP-glucuronate decarboxylase: H3Z74_12640.
3. UDP-D-xylose <=> UDP-L-arabinose. UDP-L-arabinose <=> UDP-D-xylose (R01473, EC 5.1.3.5). Catalysed by UDP-arabinose 4-epimerase: galE (H3Z74_12700).

GDP-Man biosynthesis, Fru-6P => GDP-Man (module M01000, complete in this genome)
1. D-Fructose 6-phosphate <=> D-Mannose 6-phosphate. D-Mannose 6-phosphate <=> D-Fructose 6-phosphate (R00772, EC 5.3.1.8). Catalysed by mannose-6-phosphate isomerase: H3Z74_01375.
2. D-Mannose 6-phosphate <=> D-Mannose 1-phosphate (R01818, EC 5.4.2.8). Catalysed by phosphomannomutase: H3Z74_22285.
3. D-Mannose 1-phosphate => GDP-mannose. GTP + D-Mannose 1-phosphate <=> Diphosphate + GDP-mannose (R00885, EC 2.7.7.13). Catalysed by mannose-1-phosphate guanylyltransferase: H3Z74_02190.

UDP-ManNAcA biosynthesis, UDP-GlcNAc => UDP-ManNAcA (module M01014, complete in this genome)
1. UDP-N-acetyl-alpha-D-glucosamine <=> UDP-N-acetyl-D-mannosamine (R00420, EC 5.1.3.14). Catalysed by UDP-N-acetylglucosamine 2-epimerase (non-hydrolysing): wecB (H3Z74_12605).
2. UDP-N-acetyl-D-mannosamine => UDP-N-acetyl-D-mannosaminouronate. UDP-N-acetyl-D-mannosamine + 2 NAD+ + H2O <=> UDP-N-acetyl-D-mannosaminouronate + 2 NADH + 2 H+ (R03317, EC 1.1.1.336). Catalysed by UDP-N-acetyl-D-mannosaminuronic acid dehydrogenase: wecC (H3Z74_12615).

UDP-Glc biosynthesis, Glc => UDP-Glc (module M00549, partly present)
1. alpha-D-Glucose => alpha-D-Glucose 6-phosphate. ATP + alpha-D-Glucose <=> ADP + alpha-D-Glucose 6-phosphate (R01786, EC 2.7.1.2). Catalysed by glucokinase: glk (H3Z74_08590).
2. alpha-D-Glucose 6-phosphate => D-Glucose 1-phosphate. Reaction R00959. No gene is listed for this step.
3. D-Glucose 1-phosphate => UDP-glucose. UTP + D-Glucose 1-phosphate <=> Diphosphate + UDP-glucose (R00289, EC 2.7.7.9). Catalysed by UTP--glucose-1-phosphate uridylyltransferase: galU (H3Z74_12790).

dTDP-L-Rha biosynthesis, Glc-1P => dTDP-L-Rha (module M00793, partly present)
1. D-Glucose 1-phosphate => dTDP-glucose. dTTP + D-Glucose 1-phosphate <=> Diphosphate + dTDP-glucose (R02328, EC 2.7.7.24). Catalysed by glucose-1-phosphate thymidylyltransferase: rfbA (H3Z74_12785).
2. dTDP-glucose => dTDP-4-oxo-6-deoxy-D-glucose. dTDP-glucose <=> dTDP-4-oxo-6-deoxy-D-glucose + H2O (R06513, EC 4.2.1.46). Catalysed by dTDP-glucose 4,6-dehydratase: rfbB (H3Z74_12780).
3. dTDP-4-oxo-6-deoxy-D-glucose => dTDP-4-dehydro-beta-L-rhamnose. Reaction R06514. No gene is listed for this step.
4. dTDP-4-dehydro-beta-L-rhamnose => dTDP-L-rhamnose. Reaction R02777. No gene is listed for this step.

UDP-MurNAc biosynthesis, anhMurNAc => UDP-MurNAc (module M00996, partly present)
1. 1,6-Anhydro-N-acetyl-beta-muramate => N-Acetylmuramic acid 6-phosphate. Reaction R12755. No gene is listed for this step.
2. N-Acetylmuramic acid 6-phosphate => N-Acetylmuramate. Reaction R11785. No gene is listed for this step.
3. N-Acetylmuramate => N-Acetylmuramic acid alpha-1-phosphate. N-Acetylmuramate + ATP <=> N-Acetylmuramic acid alpha-1-phosphate + ADP (R11024, EC 2.7.1.221). Catalysed by N-acetylmuramate 1-kinase: H3Z74_07760.
4. N-Acetylmuramic acid alpha-1-phosphate => UDP-N-acetylmuramate. N-Acetylmuramic acid alpha-1-phosphate + UTP <=> UDP-N-acetylmuramate + Diphosphate (R11025, EC 2.7.7.99). Catalysed by N-acetyl-alpha-D-muramate 1-phosphate uridylyltransferase: H3Z74_07765.

Further reactions
GDP-mannose => GDP-4-dehydro-6-deoxy-D-mannose. GDP-mannose <=> GDP-4-dehydro-6-deoxy-D-mannose + H2O (R00888, EC 4.2.1.47). Catalysed by GDPmannose 4,6-dehydratase: gmd (H3Z74_12625), H3Z74_12655.
UDP-glucuronate <=> UDP-D-galacturonate (R01385, EC 5.1.3.6). Catalysed by UDP-glucuronate 4-epimerase: H3Z74_12620.
UDP-glucose <=> UDP-alpha-D-galactose (R00291, EC 5.1.3.2). Catalysed by UDP-glucose 4-epimerase: galE (H3Z74_23855).
alpha-D-Glucose 6-phosphate <=> D-Fructose 6-phosphate (R13199, EC 5.3.1.9). Catalysed by glucose-6-phosphate isomerase: pgi (H3Z74_01325).
N-Acetyl-D-glucosamine => N-Acetyl-alpha-D-glucosamine 1-phosphate. N-Acetyl-D-glucosamine + ATP <=> N-Acetyl-alpha-D-glucosamine 1-phosphate + ADP (R08968, EC 2.7.1.162, 2.7.1.-). Catalysed by N-acetylmuramate 1-kinase: H3Z74_07760.
D-Fructose => D-Fructose 6-phosphate. ATP + D-Fructose <=> ADP + D-Fructose 6-phosphate (R00760, EC 2.7.1.4). Catalysed by fructokinase: H3Z74_04170.

Modules complete in this genome
UDP-GlcNAc biosynthesis, prokaryotes, Fru-6P => UDP-GlcNAc (M00909)
UDP-MurNAc biosynthesis, Fru-6P => UDP-MurNAc (M00995)
UDP-Xyl/L-Ara biosynthesis, UDP-Glc => UDP-Xyl => UDP-L-Ala (M00997)
UDP-GlcA/GalA biosynthesis, UDP-Glc => UDP-GlcA => UDP-GalA (M00999)
UDP-ManNAcA biosynthesis, UDP-GlcNAc => UDP-ManNAcA (M01014)
GDP-Man biosynthesis, Fru-6P => GDP-Man (M01000)
